One subsystem of Gut microbiome atlas model msp_0180, a genome-scale metabolic model of Blautia coccoides == Blautia producta (metagenomic species pangenome msp_0180): 4 reactions.
The model file names no subsystems; reactions are grouped by the subsystem or pathway that their identifiers have in BiGG, VMH, KEGG or MetaCyc, so a group may be only a fragment of its pathway.

1. cyclohexanol:NAD+ oxidoreductase, EC 1.1.1.90, 1.1.1.245
   NADH + H+ + Cyclohexanone -> NAD + Hexalin  (cytosol)

2. epsilon-Caprolactone lactonohydrolase, EC 3.1.1.17
   H2O + 2-Oxepanone -> H+ + 6-Hydroxyhexanoate  (cytosol)

3. 6-Hydroxyhexanoate:NADP+ oxidoreductase, EC 1.1.1.2
   NADPH + H+ + 6-Oxohexanoate -> NADP + 6-Hydroxyhexanoate  (cytosol)

4. N-cyclohexylformamide hydro-lyase, EC 4.2.1.103
   H+ + N-Cyclohexylformamide <-> H2O + Cyclohexyl isocyanide  (cytosol)

Subsystem: Caprolactam degradation